Reactions with no subsystem in Streptococcus uberis
Subsystem of 1349.244 (emmamglass/PATHGENN), a genome-scale metabolic model of Streptococcus uberis. It holds 94 reactions and 103 genes.
Identifiers like thl:TEH_08900 are KEGG genes, often of other species, which seem to stand in for this genome's matching genes.

- N-Acetylmuramoyl-Ala + H2O <-> N-Acetyl-D-muramoate + L-Alanine in the cytosol. N-Acetylmuramoyl-Ala amidohydrolase (EC 3.5.1.28), encoded by thl:TEH_08900 or sub:SUB0705 or cdj:BFC22_03470 or sub:SUB0561 or aoe:Clos_2439 or cml:BN424_2767 or spsy:AZE41_12685 or bhan:CGC63_04110.
- Pyruvate + Ornithine <-> L-Alanine + L-Glutamate5-semialdehyde in the cytosol. Ornithine Ketoacid Aminotransferase (EC 2.6.1.13), no gene assigned.
- 0.05 L-Tryptophan + 0.5 L-Alanine + 0.25 L-Arginine + 0.5 L-Asparagine + 0.5 L-Aspartate + 0.05 L-Cysteine + 0.25 L-Glutamine + 0.5 L-Glutamate + 0.5 Glycine + 0.05 L-Histidine + 0.5 L-Isoleucine + 0.5 L-Leucine + 0.5 L-Lysine + 0.25 L-Methionine + 0.5 L-Phenylalanine + 0.25 L-Proline + 0.5 L-Serine + 0.5 L-Threonine + 0.25 L-Tyrosine + 0.5 L-Valine + H2O + 20 ATP -> Protein biosynthesis + 20 ADP + 20 Phosphate in the cytosol. Protein biosynthesis, no gene assigned.
- 0.4 Protein biosynthesis + 0.15 RNA transcription + 0.05 DNA replication + 0.05 Lipid + 0.2 Cell Wall polymer + 0.2 Cofactor Pool + 20 H2O + 20 ATP -> Biomass + 20 ADP + 20 Phosphate in the cytosol. Biomass Reaction, no gene assigned.
- Monocarboxylic acid amide + H2O <-> Carboxylic acid + NH3 in the cytosol. Monocarboxylic acid amide amidohydrolase (EC 3.5.1.4), encoded by lagg:B0E33_10030 or sub:SUB1353 or vei:Veis_0353 or sub:SUB1020 or fbt:D770_25305.
- Base Q + tRNA guanine <-> tRNA queuine + Guanine in the cytosol. tRNA-guanine:queuine tRNA-ribosyltransferase (EC 2.4.2.29), encoded by sub:SUB1711 or psf:PSE_3210.
- cellobiose 6-phoshate + H2O <-> beta-D-Glucose + beta-D-Glucose 6-phosphate in the cytosol. 6-Phospho-Beta-D-Glucosyl-(1->4)-D-Glucose 6-Phosphoglucohydrolase (EC 3.2.1.86), encoded by sub:SUB1579 or sub:SUB0198 or sub:SUB0841 or sub:SUB0200 or sub:SUB0309 or sub:SUB0837 or sub:SUB0834 or stk:STP_0705 or sub:SUB1539 or sub:SUB0864 or sub:SUB0806 or sub:SUB0905 or sof:NCTC11214_02786.
- 2 S-Adenosyl-L-methionine + Cobalt-precorrin 6B <-> Cobalt-precorrin 8 + 2 S-Adenosyl-homocysteine + CO2 + H+ in the cytosol. precorrin-6Y C5,15-methyltransferase (decarboxylating) (EC 2.1.1.132), encoded by mth:MTH_146 or metb:AW729_06750 or msub:BK009_04025.
- Adenylylselenate + ATP <-> 3'-Phosphoadenylylselenate + ADP + H+ in the cytosol. ATP:adenylylsulfate 3'-phosphotransferase (EC 2.7.1.25), encoded by fer:FNB15_04195 or rpe:RPE_1761 or cfm:BJL90_12025 or bvl:BF3285c1_0489 or gur:Gura_3828.
- 1,2-Diacyl-3-O-(alpha-D-glucopyranosyl)-sn-glycerol + UDP-glucose <-> Glcalpha1->2Glcalpha1->3acyl2Gro + UDP in the cytosol. Udp-Glucose:1,2-Diacyl-3-O-(Alpha-D-Glucopyranosyl)-Sn-Glycerol (1->2) Glucosyltransferase (EC 2.4.1.208), encoded by sub:SUB0538 or abae:CL176_09770.
- 2 GTP <-> cdiGMP + 2 PPi + 2 H+ in the cytosol. Pled (EC 2.7.7.65), encoded by ppsc:EHS13_33865 or vvy:VV0772 or mac:MA_2445 or tjr:TherJR_1765 or wsu:WS0344 or asoc:CB4_03438 or msd:MYSTI_04949.
- ATP + N-Acetyl-beta-D-glucosamine <-> 2-acetamido-2-deoxy-1-O-phosphonato-alpha-D-glucopyranose + ADP + H+ in the cytosol. ATP:N-acetyl-D-glucosamine 1-phosphotransferase (EC 2.7.1.162), encoded by sgn:SGRA_0649 or cgrn:4412665_01849.
- tRNA with a 3' cytidine + CTP <-> tRNA with a 3' CC + PPi + H+ in the cytosol. CTP:tRNA cytidylyltransferase (EC 2.7.7.72), encoded by adg:Adeg_1302 or sub:SUB0757 or jda:BW727_100661 or dae:Dtox_0608 or cni:Calni_0967 or taci:TDSAC_1224.
- tRNA with a 3' CC + ATP <-> tRNA with a 3' CCA end + PPi + H+ in the cytosol. ATP:tRNA adenylyltransferase (EC 2.7.7.72), encoded by adg:Adeg_1302 or sub:SUB0757 or jda:BW727_100661 or dae:Dtox_0608 or cni:Calni_0967 or taci:TDSAC_1224.
- 5beta-Cholestane-3alpha,7alpha,26-triol + NAD <-> 3alpha,7alpha-Dihydroxy-5beta-cholestan-26-al + NADH + H+ in the cytosol. rxn03282 (EC 1.1.1.1), encoded by sub:SUB0101 or sub:SUB1076.
- D-Glucuronyl-N-acetyl-1,3-beta-D-galactosaminylproteoglycan + UDP-N-acetyl-D-galactosamine <-> N-Acetyl-beta-D-galactosaminyl-1,4-beta-D-glucuronyl-N-acetyl-1,3- beta-D-galactosaminylproteoglycan + UDP in the cytosol. Udp-N-Acetyl-D-Galactosamine:D-Glucuronyl-N-Acetyl-1,3-Beta-D-Galactosaminylproteoglycan Beta-1,4-N-Acetylgalactosaminyltransferase (EC 2.4.1.175), encoded by this:HZT40_01845.
- Adenosine 3-5-bisphosphate + H2O -> Phosphate + AMP in the cytosol. 3'(2'),5'-BISPHOSPHATE-NUCLEOTIDASE-RXN (EC 3.1.3.7), encoded by roc:HF520_08895 or sub:SUB0636 or gln:F1C58_11825 or dat:HRM2_10850 or kst:KSMBR1_2007.
- Vitamin K + NADH + H+ <-> Reduced Vitamin K + NAD in the cytosol. NADH:(quinone-acceptor) oxidoreductase (EC 1.6.5.2), encoded by sub:SUB0363.
- 2-Dehydro-D-galactonate + NADP <-> 2,5-diketo-D-gluconate + NADPH + H+ in the cytosol. 2-dehydro-L-idonate:NADP+ 5-oxidoreductase (EC 1.1.1.274), encoded by sub:SUB0903 or sace:GIY23_21310 or pseh:XF36_00590.
- dTDPglucose <-> dTDP-galactose in the cytosol. dTDPglucose 4-epimerase (EC 5.1.3.2), encoded by sik:K710_0296 or sub:SUB1037.
- Purine + Ribose 1-phosphate -> Nebularine + Phosphate in the cytosol. Purine-Nucleoside:Phosphate Ribosyltransferase (EC 2.4.2.1), encoded by sub:SUB1047 or sub:SUB1046.
- 14 Farnesylfarnesylgeraniol + 37 1-4-Dihydroxy-2-naphthoate <-> 47 2dmmq7 + 27 CO2 + 14 PPi + 135 H+ in the cytosol. R05617_c, encoded by sub:SUB0102.
- tRNA uridine + C15812 + ATP <-> tRNA containing s2U + C15811 + PPi + AMP in the cytosol. [enzyme]-S-sulfanylcysteine:tRNA-uridine sulfurtransferase(ATP-hydrolysing) (EC 2.8.1.4), encoded by sub:SUB1847.
- Starch <-> Dextrin in the cytosol. Alpha-Amylase, Amy3, Putative / 1,4-Alpha-D-Glucan Glucanohydrolase, Putative (EC 3.2.1.1), encoded by sub:SUB0537.
- ATP + D-Fructose <-> ADP + H+ + D-fructose-6-phosphate in the cytosol. Fructokinase (EC 2.7.1.1, 2.7.1.4), encoded by sub:SUB1542 or sub:SUB0308.
- NADH + H+ + Oxidized glutathione <-> NAD + 2 GSH in the cytosol. glutathione-disulfide reductase (EC 1.8.1.7), encoded by sub:SUB0719.
- NADH + 2 H+ + Riboflavin <-> Reduced riboflavin + NAD in the cytosol. Reduced-Riboflavin:Nad+ Oxidoreductase (EC 1.5.1.30, 1.5.1.41), encoded by lpw:LpgJCM5343_16810 or lde:LDBND_1905 or lpw:LpgJCM5343_16820.
- NADH + FAD + H+ <-> NAD + FADH2 in the cytosol. Fadh2:Nad+ Oxidoreductase (EC 1.5.1.37), encoded by lpw:LpgJCM5343_16810 or lde:LDBND_1905 or lpw:LpgJCM5343_16820.
- Citrate <-> Acetate + Oxaloacetate in the cytosol. Citrate Oxaloacetate-Lyase (Forming Acetate From The Pro-S Carboxymethyl Group Of Citrate) (EC 4.1.3.6), encoded by sub:SUB1589 or sub:SUB1586 or stk:STP_0115.
- H2S2O3 + O-Acetyl-L-serine + trdrd <-> Sulfite + L-Cysteine + Acetate + H+ + trdox in the cytosol. O3-Acetyl-L-serine acetate-lyase (adding hydrogen sulfide) (EC 2.5.1.47, 2.5.1.49), encoded by sub:SUB1379 or mgy:MGMSRv2__0393.
- Citrate (pro-3S)-lyase (thiol form) + ATP + Acetate <-> Citrate (pro-3S)-lyase (acetyl form) + PPi + AMP + H+ in the cytosol. Acetate:citrate-(pro-3S)-lyase(thiol-form) ligase (AMP-forming) (EC 6.2.1.22), encoded by stk:STP_0105.
- 3 H2O + NADP + H2S <-> NADPH + 5 H+ + Sulfite in the cytosol. Hydrogen Sulfide Nadp Oxidoreductase, encoded by ble:BleG1_0799.
- APS + trdrd <-> AMP + H+ + Sulfite + trdox in the cytosol. Amp,Sulfite:Thioredoxin-Disulfide Oxidoreductase(Adenosine-5'-Phosphosulfate-Forming) (EC 1.8.4.10), no gene assigned.
- 2'-Deoxyribonucleoside triphosphate + H2O + trdox <-> Ribonucleoside triphosphate + trdrd in the cytosol. 2'-Deoxyribonucleoside Triphosphate:Oxydized-Thioredoxin 2'-Oxidoreductase (EC 1.17.4.2), encoded by cace:CACET_c36640.
- NAD + Dihydrolipoamide <-> NADH + H+ + Lipoamide in the cytosol. Dihydrolipoamide Dehydrogenase (EC 1.8.1.4), encoded by sub:SUB1100.
- Lipoamide + Pyruvate + H+ -> CO2 + S-Acetyldihydrolipoamide in the cytosol. PYRUVATEDECARB-RXN (EC 1.2.4.1), encoded by sub:SUB1102 or sub:SUB1103.
- 3-Methyl-2-oxobutanoate + H+ + Lipoamide -> S-(2-Methylpropionyl)-dihydrolipoamide + CO2 in the cytosol. 3-Methyl-2-Oxobutanoate:Lipoamide Oxidoreductase(Decarboxylating And Acceptor-2-Methylpropanoylating) (EC 1.2.4.4), encoded by sta:STHERM_c19760.
- 2-Oxo-3-methylvalerate + H+ + Lipoamide <-> S-(2-Methylbutanoyl)-dihydrolipoamide + CO2 in the cytosol. 2-oxoisovalerate dehydrogenase, putative / 3-methyl-2-oxobutanoate dehydrogenase, putative / branched-chain alpha-keto acid dehydrogenase E1 alpha subunit, putative (EC 1.2.4.4), encoded by sta:STHERM_c19760.
- Aldoxime <-> R-CN + H2O in the cytosol. Acetaldehyde oxime hydro-lyase (EC 4.99.1.5), encoded by noh:G5V57_16060.
- Pyruvate + 2-Hydroxyethyl-ThPP <-> (2S)-2-hydroxy-2-methyl-3-oxobutanoate + TPP in the cytosol. (S)-2-Acetolactate pyruvate-lyase (carboxylating) (EC 2.2.1.6), encoded by sub:SUB1113.
- 2-Oxobutyrate + 2-Hydroxyethyl-ThPP <-> 2-Aceto-2-hydroxybutanoate + TPP in the cytosol. (S)-2-Aceto-2-hydroxybutanoate pyruvate-lyase (carboxylating) (EC 2.2.1.6), encoded by sub:SUB1113.
- Pyruvate + 2-Hydroxyethyl-ThPP <-> TPP + ALCTT in the cytosol. 2-Acetolactate pyruvate-lyase (carboxylating) (EC 2.2.1.6), encoded by sub:SUB1113.
- NADPH + H+ + 2-Aceto-2-hydroxybutanoate <-> H2O + NADP + 3MOP in the cytosol. Lumped Isoleucine Synthesis (EC 1.1.1.86, 4.2.1.9), no gene assigned.
- H2O + 1,3-Bisphospho-D-glycerate -> Phosphate + H+ + 3-Phosphoglycerate in the cytosol. Acylphosphatase (EC 3.6.1.7), encoded by sub:SUB0394.
- H2O + NAD + UDP-glucose -> NADH + 4 H+ + UDPglucuronate in the cytosol. Udp Glucose Nad 6 Oxidoreductase, encoded by sub:SUB1696.
- N-Acetyl-beta-D-galactosaminyl-(1->4)-beta-D- glucuronosylproteoglycan + UDPglucuronate <-> beta-D-Glucuronosyl-(1->3)-N-acetyl-beta-D-galactosaminyl-(1->4)- beta-D-glucuronosylproteoglycan + UDP in the cytosol. Alpha-D-Glucuronate:N-Acetyl-Beta-D-Galactosaminyl-(1->4)-Beta-D-Glucuronosyl-Proteoglycan 3-Beta-Glucuronosyltransferase (EC 2.4.1.226), encoded by this:HZT40_01845.
- Methanol + H2O2 -> Formaldehyde + 2 H2O in the cytosol. Methanol Hydrogen Peroxide Oxidoreductase (EC 1.11.1.21, 1.11.1.6, 1.11.1.7), encoded by rsa:RSal33209_0845.
- Cyanoglycoside + H2O <-> Cyanohydrin + D-Glucose in the cytosol. Cyanoglycoside glucohydrolase (EC 3.2.1.21), encoded by now:GBF35_11770.
- (2Z,6Z,10Z,14Z,18Z,22Z,26Z,30Z,34E,38E)-3,7,11,15,19,23,27,31,35,39,43-undecamethyltetratetraconta-2,6,10,14,18,22,26,30,34,38,42-undecaen-1-yl phosphate + UDP-glucose <-> alpha-D-Glucopyranosyl-diphospho-ditrans,octacis-undecaprenol + UMP in the cytosol. UDP-glucose:ditrans,octacis-undecaprenyl-phosphate glucose phosphotransferase (EC 2.7.8.31), encoded by bbet:F8237_29140.
- H2O + ATP + Selenomethionine <-> Se-Adenosylselenomethionine + Phosphate + PPi + H+ in the cytosol. Atp:L-Selenomethione S-Adenosyltransferase (EC 2.5.1.6), encoded by sub:SUB1211.
- NAD + 4-(Phosphonooxy)-threonine -> NADH + CO2 + 3-Amino-2-oxopropyl phosphate in the cytosol. 4-(phosphonooxy)threonine:NAD oxidoreductase (EC 1.1.1.262), encoded by rhj:HZY79_12550.
- N-Acetyl-beta-D-mannosaminyl-1,4-N-acetyl-D- glucosaminyldiphosphoundecaprenol + CDPglycerol -> Teichoic acid + CMP in the cytosol. Teichoic acid biosynthesis, no gene assigned.
- 0.05 Teichoic acid + 1.5 generic peptidoglycan (mass) -> Cell Wall polymer in the cytosol. Gram positive cell wall biosynthesis, no gene assigned.
- Undecaprenyl-diphospho-N-acetylmuramoyl-(N-acetylglucosamine)-L-alanyl-gamma-D-glutamyl-L-lysyl-D-alanyl-D-alanine + Undecaprenyl-diphospho-N-acetylmuramoyl--N-acetylglucosamine-L-ala-D-glu-meso-2-6-diaminopimeloyl-D-ala-D-ala + 4 ATP + H2O -> generic peptidoglycan (mass) + Bactoprenyl diphosphate + 0.5 D-Alanine + 4 ADP + 4 Phosphate in the cytosol. Peptidoglycan synthesis, no gene assigned.
- H2O + UDP-N-acetylmuramoyl-L-alanyl-D-glutamyl-L-lysyl-D-alanyl-D-alanine <-> UDP-N-acetylmuramoyl-L-alanyl-D-glutamyl-L-lysyl-D-alanine + D-Alanine in the cytosol. Udp-N-Acetylmuramoyl-L-Alanyl-Gamma-D-Glutamyl-L-Lysyl-D-Alanyl-D-Alanine Carboxypeptidase (EC 3.4.17.8), no gene assigned.
- H2O + UDPMurAc(oyl-L-Ala-D-gamma-Glu-L-Lys-D-Ala-D-Ala) <-> D-Alanine + UDP-N-acetylmuramoyl-L-alanyl-D-glutamyl-L-lysyl-D-alanine in the cytosol. UDP-N-acetylmuramoyl-L-alanyl-gamma-D-glutamyl-L-lysyl-D-alanyl-D-alanine carboxypeptidase, no gene assigned.
- 10 2-Oxoglutarate + 10 L-Glutamine + 20 H+ + 7 Reducedferredoxin <-> 20 L-Glutamate + 7 Oxidizedferredoxin in the cytosol. L Glutamate Ferredoxin Oxidoreductase Transaminating, no gene assigned.
- NAD(P)+ + 2 H2O + 1-Pyrroline-5-carboxylate <-> NADH-P-OR-NOP + L-Glutamate + H+ in the cytosol. Pyrroline-5-Carboxylic Acid Dehydrogenase (EC 1.5.1.12), no gene assigned.
- O2 + 2 H+ + ABEE + NADH-P-OR-NOP <-> p-Aminophenol + H2O + CO2 + NAD(P)+ in the cytosol. 4-Aminobenzoate Hydroxylase (EC 1.14.13.27), no gene assigned.
- CDP-1,2-dihexadecanoylglycerol + H2O <-> CMP + H+ + 1,2-dihexadecanoyl-sn-glycerol 3-phosphate in the cytosol. CDP-Diacylglycerol pyrophostatase (n-C16:0) (EC 3.6.1.26), no gene assigned.
- 1,2-dihexadecanoyl-sn-glycerol 3-phosphate + H2O <-> 2-hexadecanoyl-sn-glycerol 3-phosphate + H+ + Palmitate in the cytosol. Phospholipase A1 (phosphatidate, n-C16:0) (periplasm) (EC 3.1.1.32), no gene assigned.
- H2O + 2-hexadecanoyl-sn-glycerol 3-phosphate <-> 2 H+ + Glycerol-3-phosphate + Palmitate in the cytosol. Lysophospholipase L2 (2-acylglycerophosphotidate, n-C16:0) (EC 3.1.1.5), no gene assigned.
- 2-octadecanoyl-sn-glycerol 3-phosphate + H2O <-> 2 H+ + Glycerol-3-phosphate + ocdca in the cytosol. Lysophospholipase L2 (2-acylglycerophosphotidate, n-C18:0) (EC 3.1.1.5), no gene assigned.
- CDP-1,2-ditetradecanoylglycerol + Glycerol-3-phosphate <-> Phosphatidylglycerophosphate ditetradecanoyl + CMP in the cytosol. Phosphatidylglycerol synthase (n-C14:0) (EC 2.7.8.5), no gene assigned.
- 0.005 Phosphatidylglycerophosphate dihexadecanoyl + 0.005 Diglucosyl-1,2 dimyristoylglycerol + 0.005 Monoglucosyl-1,2 dimyristoylglycerol + 0.005 Phosphatidylglycerophosphate ditetradecanoyl + 0.005 Phosphatidylglycerol dioctadecanoyl + 0.005 Diglucosyl-1,2 dipalmitoylglycerol + 0.005 Monoglucosyl-1,2 dipalmitoylglycerol -> Lipid in the cytosol. Lipid composition, no gene assigned.
- Glycerol-3-phosphate + Myristoyl-ACP <-> ACP + 1-tetradecanoyl-sn-glycerol 3-phosphate in the cytosol. glycerol-3-phosphate acyltransferase (C14:0) (EC 2.3.1.15), no gene assigned.
- 1-tetradecanoyl-sn-glycerol 3-phosphate + H+ + Myristoyl-ACP <-> 1,2-ditetradecanoyl-sn-glycerol 3-phosphate + ACP in the cytosol. 1-tetradecanoyl-sn-glycerol 3-phosphate O-acyltransferase (n-C14:0) (EC 2.3.1.51), no gene assigned.
- 1,2-Diacyl-sn-glycerol ditetradecanoyl + ATP <-> ADP + 1,2-ditetradecanoyl-sn-glycerol 3-phosphate in the cytosol. diacylglycerol kinase (n-C14:0) (EC 2.7.1.107), no gene assigned.
- CDP-1,2-ditetradecanoylglycerol + H2O <-> CMP + H+ + 1,2-ditetradecanoyl-sn-glycerol 3-phosphate in the cytosol. CDP-Diacylglycerol pyrophostatase (n-C14:0) (EC 3.6.1.26), no gene assigned.
- Glycerol-3-phosphate + CDP-1,2-dihexadecanoylglycerol <-> CMP + Phosphatidylglycerophosphate dihexadecanoyl in the cytosol. Phosphatidylglycerol synthase (n-C16:0) (EC 2.7.8.5), no gene assigned.
- H2O + 1,2-dioctadecanoyl-sn-glycerol 3-phosphate <-> H+ + ocdca + 2-octadecanoyl-sn-glycerol 3-phosphate in the cytosol. Phospholipase A1 (phosphatidate, n-C18:0) (periplasm) (EC 3.1.1.32), no gene assigned.
- 1,2-Diacyl-sn-glycerol dihexadecanoyl + ATP <-> ADP + 1,2-dihexadecanoyl-sn-glycerol 3-phosphate in the cytosol. diacylglycerol kinase (n-C16:0) (EC 2.7.1.107), no gene assigned.
- H2O [extracellular] + ATP [cytosol] + 2 K+ [extracellular] + 3 Na+ [extracellular] <-> ADP [cytosol] + Phosphate [cytosol] + H+ [cytosol] + 2 K+ [cytosol] + 3 Na+ [cytosol]. Sodium Pump (EC 3.6.3.9, 7.2.2.l), no gene assigned.
- 0.5 CTP + 0.5 UTP + 2 ATP + 0.5 GTP + H2O -> RNA transcription + 2 ADP + 2 Phosphate + PPi in the cytosol. RNA transcription, no gene assigned.
- O2 + 2 Nitrite -> 2 Nitrate + 2 H+ in the cytosol. nitrite oxidase, no gene assigned.
- UTP + Mevalonic acid <-> UDP + H+ + 5-phosphomevalonate in the cytosol. mevalonate kinase (utp), no gene assigned.
- UDP-glucose + 1,2-Diacyl-sn-glycerol ditetradecanoyl <-> UDP + Monoglucosyl-1,2 dimyristoylglycerol in the cytosol. myristoyl-UDP-glucosyltransferase (monoglucosyl), no gene assigned.
- UDP-glucose + Monoglucosyl-1,2 dimyristoylglycerol <-> UDP + Diglucosyl-1,2 dimyristoylglycerol in the cytosol. myristoyl-UDP-glucosyltransferase (diglucosyl), no gene assigned.
- UDP-glucose + 1,2-Diacyl-sn-glycerol dihexadecanoyl <-> UDP + Monoglucosyl-1,2 dipalmitoylglycerol in the cytosol. palmitoyl-UDP-glucosyltransferase (monoglucosyl), no gene assigned.
- Monoglucosyl-1,2 dipalmitoylglycerol + UDP-glucose <-> Diglucosyl-1,2 dipalmitoylglycerol + UDP in the cytosol. palmitoyl-UDP-glucosyltransferase (diglucosyl), no gene assigned.
- ATP + Deoxycytidine -> H+ + dCMP + dGDP in the cytosol. Deoxycytidine kinase (EC 2.7.1.74), no gene assigned.
- dATP + 0.5 dCTP + TTP + 0.5 dGTP + 4 ATP + H2O -> DNA replication + 4 ADP + 4 Phosphate + PPi in the cytosol. DNA replication, no gene assigned.
- 4 O2 + 2 L-Arginine + 4 H+ + 3 Reduced-flavodoxins <-> 4 H2O + 2 Citrulline + 2 NO + 3 Oxidized-flavodoxins in the cytosol. rxn40643_c (EC 1.14.14.47), no gene assigned.
- 12 Reduced-ferredoxins + 40 H2O + 40 ATP + N2 <-> 12 Oxidized-ferredoxins + 40 ADP + 40 Phosphate + 2 NH3 + 26 H+ + 3 H2 in the cytosol. rxn41598_c (EC 1.18.6.2), no gene assigned.
- 1,2-Dihydroxy-1,2-dihydrophenylacetyl-CoA + 2 H2O + CoA <-> H2 + Acetyl-CoA + H+ + (3S)-3-Hydroxyadipyl-CoA in the cytosol. 1,2-Dihydroxy-1,2-dihydrophenylacetyl-CoA Hydratase/Isomerase/Ketothiolase complex, no gene assigned.
- Carboxybiotin-carboxyl-carrier protein + Acetyl-CoA <-> Holo-[carboxylase] + Malonyl-CoA in the cytosol. Acetyl-Coa Carboxylase (Biotin-Dependent) (EC 6.4.1.2), encoded by sub:SUB1490 or sub:SUB1491.
- 16 NADPH + Acetyl-CoA + 23 H+ + 8 Malonyl-CoA -> ocdca + 7 H2O + 16 NADP + 9 CoA + 8 CO2 in the cytosol. B-Ketoacyl Synthetase (Octadecanoate), no gene assigned.
- 14 NADPH + Acetyl-CoA + 20 H+ + 7 Malonyl-CoA -> 6 H2O + 14 NADP + 8 CoA + 7 CO2 + Palmitate in the cytosol. B-Ketoacyl Synthetase (Palmitate, N-C16:0), no gene assigned.
- ATP + H2CO3 + Holo-[carboxylase] <-> ADP + Phosphate + H+ + Carboxybiotin-carboxyl-carrier protein in the cytosol. biotin carboxylase (EC 6.3.4.14), encoded by sub:SUB1492.
- L-2-Amino-4-(hydroxymethylphosphinyl)butanoate + Acetyl-CoA <-> N-Acetylphinothricin + CoA + H+ in the cytosol. acetyl-CoA:phosphinothricin N-acetyltransferase (EC 2.3.1.183), encoded by sxi:SXIM_43020.
- 0.005 Mn2+ + 0.005 Mg + 0.005 Na+ + 0.005 Ca2+ + 0.005 Fe2+ + 0.005 K+ + 0.005 BIOT + 0.005 PAN + 0.005 Pyridoxol + 0.005 Folate + 0.005 Nicotinamide + 0.005 ABEE + 0.005 Riboflavin + 0.005 Thiamin + 0.005 Co2+ + 0.005 Cl- + 0.005 Acetyl-CoA + 0.0005 CoA + 0.0005 FAD + 0.005 NAD + 0.005 NADH + 0.005 NADP + 0.005 NADPH + 0.005 ATP + 0.005 ADP + 0.5 Phosphate + 0.005 PPi + 0.005 GTP + 0.005 GDP -> Cofactor Pool in the cytosol. Cofactor Pool, no gene assigned.
- O2 + Phenylacetyl-CoA + H2 <-> 1,2-Dihydroxy-1,2-dihydrophenylacetyl-CoA in the cytosol. Phenylacetyl-CoA oxygenase/reductase, no gene assigned.
- cardiolipin tetraoctadecanoyl + H2O <-> 1,2-dioctadecanoyl-sn-glycerol 3-phosphate + Phosphatidylglycerol dioctadecanoyl in the cytosol. cardiolipin hydrolase (periplasm, n-C18:0), no gene assigned.
- 2 Phosphatidylglycerol dioctadecanoyl <-> Glycerol + cardiolipin tetraoctadecanoyl in the cytosol. cardiolipin synthase (periplasmic, n-C18:0), no gene assigned.

Genes: thl:TEH_08900, sub:SUB0705, cdj:BFC22_03470, sub:SUB0561, aoe:Clos_2439, cml:BN424_2767, spsy:AZE41_12685, bhan:CGC63_04110, lagg:B0E33_10030, sub:SUB1353, vei:Veis_0353, sub:SUB1020, fbt:D770_25305, sub:SUB1711, psf:PSE_3210, sub:SUB1579, sub:SUB0198, sub:SUB0841, sub:SUB0200, sub:SUB0309, sub:SUB0837, sub:SUB0834, stk:STP_0705, sub:SUB1539, sub:SUB0864, sub:SUB0806, sub:SUB0905, sof:NCTC11214_02786, sub:SUB1102, sub:SUB1103, mth:MTH_146, metb:AW729_06750, msub:BK009_04025, fer:FNB15_04195, rpe:RPE_1761, cfm:BJL90_12025, bvl:BF3285c1_0489, gur:Gura_3828, sub:SUB0538, abae:CL176_09770, ppsc:EHS13_33865, vvy:VV0772, mac:MA_2445, tjr:TherJR_1765, wsu:WS0344, asoc:CB4_03438, msd:MYSTI_04949, sgn:SGRA_0649, cgrn:4412665_01849, adg:Adeg_1302, sub:SUB0757, jda:BW727_100661, dae:Dtox_0608, cni:Calni_0967, taci:TDSAC_1224, sub:SUB0101, sub:SUB1076, this:HZT40_01845, roc:HF520_08895, sub:SUB0636, gln:F1C58_11825, dat:HRM2_10850, kst:KSMBR1_2007, sub:SUB1490, sub:SUB1491, sub:SUB1379, mgy:MGMSRv2__0393, sub:SUB0363, sub:SUB0903, sace:GIY23_21310, pseh:XF36_00590, sta:STHERM_c19760, sik:K710_0296, sub:SUB1037, sub:SUB1047, sub:SUB1046, sub:SUB0102, sub:SUB1847, sub:SUB0537, sub:SUB1542, sub:SUB0308, sub:SUB0719, lpw:LpgJCM5343_16810, lde:LDBND_1905, lpw:LpgJCM5343_16820, sub:SUB1589, sub:SUB1586, stk:STP_0115, sub:SUB1492, sub:SUB1100, sxi:SXIM_43020, noh:G5V57_16060, sub:SUB1113, sub:SUB0394, sub:SUB1696, rsa:RSal33209_0845, stk:STP_0105, ble:BleG1_0799, now:GBF35_11770, bbet:F8237_29140, sub:SUB1211, cace:CACET_c36640, rhj:HZY79_12550